One subsystem of 1717.498 (emmamglass/PATHGENN), a genome-scale metabolic model of Corynebacterium diphtheriae: 14 reactions and 11 genes.
The model file names no subsystems; reactions are grouped by the subsystem or pathway that their identifiers have in BiGG, VMH, KEGG or MetaCyc, so a group may be only a fragment of its pathway.
Identifiers like cdi:DIP0931 are KEGG genes, often of other species, which seem to stand in for this genome's matching genes.

- Pantetheine + ATP <=> Phosphopantetheine + ADP + H+ in the cytosol. ATP:pantothenate 4'-phosphotransferase (EC 2.7.1.33, 2.7.1.34), encoded by cdi:DIP0931.
- ATP + Phosphopantetheine => PPi + Dephospho-CoA in the cytosol. Pantetheine-Phosphate Adenylyltransferase (EC 2.7.7.3), encoded by cdh:CDB402_1014.
- Dephospho-CoA + ATP => ADP + CoA + H+ in the cytosol. Dephospho-Coa Kinase (EC 2.7.1.24), encoded by cds:CDC7B_1149.
- N-Pantothenoylcysteine + ATP <=> ADP + H+ + (R)-4'-Phosphopantothenoyl-L-cysteine in the cytosol. ATP:pantothenate 4'-phosphotransferase (EC 2.7.1.33), encoded by cdi:DIP0931.
- (R)-4'-Phosphopantothenoyl-L-cysteine + H+ => Phosphopantetheine + CO2 in the cytosol. N-[(R)-4'-Phosphopantothenoyl]-L-cysteine carboxy-lyase (EC 4.1.1.36), encoded by cdh:CDB402_1230.
- Pantoate + NADP <=> 2-Dehydropantoate + NADPH + H+ in the cytosol. (R)-Pantoate:NADP+ 2-oxidoreductase (EC 1.1.1.169), encoded by cdh:CDB402_0828.
- H2O + 3-Methyl-2-oxobutanoate + 5-10-Methylenetetrahydrofolate <=> Tetrahydrofolate + 2-Dehydropantoate in the cytosol. 3-CH3-2-OXOBUTANOATE-OH-CH3-XFER-RXN (EC 2.1.2.11), encoded by cdi:DIP2358.
- 2 Pyruvate + H+ => ALCTT + CO2 in the cytosol. Acetolactate Synthase (EC 2.2.1.6), encoded by cde:CDHC02_1007 or cdi:DIP1099.
- NADPH + H+ + ALCTT <=> NADP + 2,3-Dihydroxy-isovalerate in the cytosol. 2,3-Dihydroxy-3-Methylbutanoate:Nadp+ Oxidoreductase (Isomerizing) (EC 1.1.1.86), encoded by cdh:CDB402_0977.
- 2,3-Dihydroxy-isovalerate => H2O + 3-Methyl-2-oxobutanoate in the cytosol. 2,3-Dihydroxy-3-methylbutanoate hydro-lyase (EC 4.2.1.9), encoded by cdi:DIP1096.
- apo-ACP + CoA <=> Adenosine 3-5-bisphosphate + ACP in the cytosol. CoA:apo-[acyl-carrier-protein] pantetheinephosphotransferase (EC 2.7.8.-, 2.7.8.7), encoded by cdi:DIP1845.
- H2O [cytosol] + ATP [cytosol] + PAN [extracellular] => ADP [cytosol] + Phosphate [cytosol] + H+ [cytosol] + PAN [cytosol]. ATP:pantothenate 4-phosphotransferase, no gene assigned.
- PAN + ATP <=> ADP + H+ + 4-phosphopantothenate in the cytosol. ATP:pantothenate 4'-phosphotransferase (EC 2.7.1.33), encoded by cdi:DIP0931.
- 4-phosphopantothenate + CTP + L-Cysteine => PPi + CMP + 2 H+ + (R)-4'-Phosphopantothenoyl-L-cysteine in the cytosol. (R)-4'-Phosphopantothenate:L-Cysteine Ligase (EC 6.3.2.5), encoded by cdh:CDB402_1230.

Genes: cds:CDC7B_1149, cdh:CDB402_1230, cdh:CDB402_1014, cdi:DIP0931, cdi:DIP1096, cdh:CDB402_0828, cde:CDHC02_1007, cdi:DIP1099, cdi:DIP2358, cdi:DIP1845, cdh:CDB402_0977

Subsystem: Pantothenate and CoA biosynthesis